One subsystem of Path2Models BMID000000142012, a genome-scale metabolic model of Paenibacillus sp. (strain JDR-2): 1 reaction and 1 gene.
The model assigns no subsystems; reactions are grouped by the KEGG pathway of their KEGG reaction, so a group may be only a fragment of its pathway. Arrows are two-way because the pipeline did not curate directions.

1. R06891, EC 1.1.1.-
   H(+) + NADH(2-) + 4'-hydroxyacetophenone ⇌ 4-(1-hydroxyethyl)phenol + NAD(+)  (intracellular)
   Genes: Pjdr2_3368

Subsystem: Bisphenol degradation